One subsystem of C_acetobutylicum (DriesClose/Validation-PaRMMoSaHN), a genome-scale metabolic model of an organism or community that the file does not name: 9 reactions and 5 genes.

reaction | equation | compartment | EC | gene rule | PMID
4-hydroxybenzaldehyde:NAD+ oxidoreductase | H2O + NAD + p-Hydroxybenzaldehyde ⇌ 2 H+ + NADH + 4-Hydroxybenzoate | cytosol | 1.2.1.64 | BCPNCO_18690 | -
Benzaldehyde:NAD+ oxidoreductase | H2O + NAD + Benzaldehyde ⇌ 2 H+ + NADH + Benzoate | cytosol | 1.2.1.28 | BCPNCO_18690 | -
cyclohexanol:NAD+ oxidoreductase | H+ + NADH + Cyclohexanone ⇌ NAD + Hexalin | cytosol | 1.1.1.245 | BCPNCO_18240 | -
Phenylethylalcohol:NAD+ oxidoreductase | NAD + 2-phenylethanol ⇌ H+ + NADH + alpha-Tolualdehyde | cytosol | 1.1.1.1 | BCPNCO_17245 or BCPNCO_19285 or BCPNCO_19935 | -
4-Hydroxyphenylethanol:NAD+ oxidoreductase | NAD + Tyrosol ⇌ H+ + NADH + 4-Hydroxyphenylacetaldehyde | cytosol | 1.1.1.1 | BCPNCO_17245 or BCPNCO_19285 or BCPNCO_19935 | -
p-Methylbenzaldehyde:NADP+ oxidoreductase | H2O + NADP + p-Tolualdehyde ⇌ 2 H+ + NADPH + Toluate | cytosol | 1.2.1.28 | - | -
rxn03934 | H2O + NADP + o-Tolualdehyde ⇌ 2 H+ + NADPH + o-Toluate | cytosol | 1.2.1.28 | - | -
rxn03935 | H2O + NADP + m-Tolualdehyde ⇌ 2 H+ + NADPH + m-toluate | cytosol | 1.2.1.28 | - | -
3-hydroxybenzaldehyde:NAD+ oxidoreductase | H2O + NAD + 3-Hydroxybenzaldehyde ⇌ 2 H+ + NADH + 3-Hydroxybenzoate | cytosol | 1.2.1.64 | BCPNCO_18690 | -

Subsystem: 1,3-dimethylbenzene degradation to 3-methylbenzoate